A KEGG organism pathway
Organism: Vibrio coralliilyticus OCN014 (Prokaryotes > Bacteria > other Gammaproteobacteria > Vibrio)
Derived from the reference map by orthology, which does not show that the pathway is active here.
Only part of this genome's gene assignments is listed here.

## Genes
* rpoB (JV59_00250): DNA-directed RNA polymerase subunit beta [K03043; EC 2.7.7.6]
* JV59_00255: DNA-directed RNA polymerase subunit beta' [K03046; EC 2.7.7.6]
* rpoZ (JV59_38780): DNA-directed RNA polymerase subunit omega [K03060; EC 2.7.7.6]

This pathway is RNA polymerase - Vibrio coralliilyticus OCN014.
KEGG pathway vct03020
Class: Genetic Information Processing > Transcription
